thiazole component of thiamine diphosphate biosynthesis I in an organism or community that the file does not name
Subsystem of bin_024 (David-Lee86/min-com-choc), a genome-scale metabolic model of an organism or community that the file does not name. It holds 6 reactions and 7 genes.

1. 2-iminoacetate synthase
   S-adenosyl-L-methionine + L-tyrosine + NADPH => 2-iminoacetate + 4-methylphenol + 5'-deoxyadenosine + L-methionine + NADP+ + H+  (cytosol)

2. thiazole synthase
   1-deoxy-D-xylulose 5-phosphate + 2-iminoacetate + a thiocarboxylated-[ThiS sulfur-carrier protein] => 2-[(2R,5Z)-2-carboxy-4-methylthiazol-5(2H)-ylidene]ethyl phosphate + 2 H2O + a [ThiS sulfur-carrier protein]  (cytosol)
   Genes: bin_024_contig19_7367_8152_-

3. ATP:[ThiS] adenylyltransferase
   a [ThiS sulfur-carrier protein] + ATP + H+ => a carboxy-adenylated-[ThiS sulfur-carrier protein] + diphosphate  (cytosol)

4. RXN-9788
   a [ThiI sulfur-carrier protein]-S-sulfanyl-L-cysteine + a carboxy-adenylated-[ThiS sulfur-carrier protein] + 2 a reduced ferredoxin [iron-sulfur] cluster => a thiocarboxylated-[ThiS sulfur-carrier protein] + a [ThiI sulfur-carrier protein]-L-cysteine + AMP + 2 an oxidized ferredoxin [iron-sulfur] cluster  (cytosol)

5. cysteine:[ThiI sulfur-carrier protein]-L-cysteine sulfurtransferase desulfurase
   L-cysteine + a [ThiI sulfur-carrier protein]-L-cysteine => L-alanine + a [ThiI sulfur-carrier protein]-S-sulfanyl-L-cysteine  (cytosol)
   Genes: (bin_024_contig93_9664_10905_+) or (bin_024_contig87_47296_48387_+) or (bin_024_contig87_48699_49496_+) or (bin_024_contig102_41715_42926_+) or (bin_024_contig87_49412_49789_+)

6. 1-Deoxy-D-xylulose-5-phosphate pyruvate-lyase (carboxylating)
   H+ + pyruvate + D-glyceraldehyde 3-phosphate => 1-deoxy-D-xylulose 5-phosphate + CO2  (cytosol)
   Genes: bin_024_contig112_11195_13177_+

Genes: bin_024_contig93_9664_10905_+, bin_024_contig87_47296_48387_+, bin_024_contig87_48699_49496_+, bin_024_contig102_41715_42926_+, bin_024_contig87_49412_49789_+, bin_024_contig112_11195_13177_+, bin_024_contig19_7367_8152_-